RNA polymerase - Cardinium endosymbiont of Sogatella furcifera
KEGG pathway cec03020
Organism: Cardinium endosymbiont of Sogatella furcifera (Prokaryotes > Bacteria > Bacteroidota > Cardinium)
Projected from a reference pathway through KEGG orthologs, so not all of it need apply to this organism.
Class: Genetic Information Processing > Transcription

[Genes]
  CE557_817: beta subunit [K03043; EC 2.7.7.6]
  CE557_818: beta' subunit [K03046; EC 2.7.7.6]
  CE557_721: alpha subunit [K03040; EC 2.7.7.6]
